A KEGG organism pathway
Organism: Virgibacillus dokdonensis (Prokaryotes > Bacteria > Bacilli > Virgibacillus)
Projected from a reference pathway through KEGG orthologs, so not all of it need apply to this organism.

## Reaction sequence 1
Step 1: Pyruvate => (S)-2-Acetolactate. (S)-2-Acetolactate + CO2 <=> 2 Pyruvate (R00226, EC 2.2.1.6). Catalysed by acetolactate synthase I/II/III large subunit: ilvB_1 (A21D_00299), ilvB_2 (A21D_02341), ilvB_3 (A21D_02496); acetolactate synthase I/III small subunit: ilvH (A21D_00298).
Step 2: (S)-2-Acetolactate <=> 3-Hydroxy-3-methyl-2-oxobutanoic acid (R05071, EC 1.1.1.86). Catalysed by ketol-acid reductoisomerase: ilvC (A21D_00297).
Step 3: 3-Hydroxy-3-methyl-2-oxobutanoic acid => (R)-2,3-Dihydroxy-3-methylbutanoate. (R)-2,3-Dihydroxy-3-methylbutanoate + NADP+ <=> 3-Hydroxy-3-methyl-2-oxobutanoic acid + NADPH + H+ (R04440, EC 1.1.1.86). Catalysed by ketol-acid reductoisomerase: ilvC.
- Alternative to steps 2-3: (S)-2-Acetolactate => (R)-2,3-Dihydroxy-3-methylbutanoate. (R)-2,3-Dihydroxy-3-methylbutanoate + NADP+ <=> (S)-2-Acetolactate + NADPH + H+ (R04439, EC 1.1.1.86). Catalysed by ketol-acid reductoisomerase: ilvC.
Step 4: (R)-2,3-Dihydroxy-3-methylbutanoate => 3-Methyl-2-oxobutanoic acid. (R)-2,3-Dihydroxy-3-methylbutanoate <=> 3-Methyl-2-oxobutanoic acid + H2O (R04441, EC 4.2.1.9). Catalysed by dihydroxy-acid dehydratase: ilvD (A21D_00300).
Step 5: 3-Methyl-2-oxobutanoic acid <=> L-Valine. L-Valine + 2-Oxoglutarate <=> 3-Methyl-2-oxobutanoic acid + L-Glutamate (R01214, EC 2.6.1.42). Catalysed by branched-chain amino acid aminotransferase: ilvK (A21D_02545).
Step 6: New starting compound: 2-Oxobutanoate => (S)-2-Aceto-2-hydroxybutanoate. Pyruvate + 2-Oxobutanoate <=> (S)-2-Aceto-2-hydroxybutanoate + CO2 (R08648, EC 2.2.1.6). Catalysed by acetolactate synthase I/II/III large subunit: ilvB_1, ilvB_2, ilvB_3; acetolactate synthase I/III small subunit: ilvH.
Step 7: (S)-2-Aceto-2-hydroxybutanoate <=> (R)-3-Hydroxy-3-methyl-2-oxopentanoate (R05069, EC 1.1.1.86). Catalysed by ketol-acid reductoisomerase: ilvC.
Step 8: (R)-3-Hydroxy-3-methyl-2-oxopentanoate => (R)-2,3-Dihydroxy-3-methylpentanoate. (R)-2,3-Dihydroxy-3-methylpentanoate + NADP+ <=> (R)-3-Hydroxy-3-methyl-2-oxopentanoate + NADPH + H+ (R05068, EC 1.1.1.86). Catalysed by ketol-acid reductoisomerase: ilvC.
Step 9: (R)-2,3-Dihydroxy-3-methylpentanoate => (S)-3-Methyl-2-oxopentanoic acid. (R)-2,3-Dihydroxy-3-methylpentanoate <=> (S)-3-Methyl-2-oxopentanoic acid + H2O (R05070, EC 4.2.1.9). Catalysed by dihydroxy-acid dehydratase: ilvD.
Step 10: (S)-3-Methyl-2-oxopentanoic acid <=> L-Isoleucine. L-Isoleucine + 2-Oxoglutarate <=> (S)-3-Methyl-2-oxopentanoic acid + L-Glutamate (R02199, EC 2.6.1.42). Catalysed by branched-chain amino acid aminotransferase: ilvK.

## Reaction sequence 2
Step 1: L-Aspartate => 4-Phospho-L-aspartate. ATP + L-Aspartate <=> ADP + 4-Phospho-L-aspartate (R00480, EC 2.7.2.4). Catalysed by aspartate kinase: lysC_1 (A21D_00496), yclM (A21D_03284), lysC_2 (A21D_03594).
Step 2: 4-Phospho-L-aspartate => L-Aspartate 4-semialdehyde. L-Aspartate 4-semialdehyde + Orthophosphate + NADP+ <=> 4-Phospho-L-aspartate + NADPH + H+ (R02291, EC 1.2.1.11). Catalysed by aspartate-semialdehyde dehydrogenase: asd (A21D_03595).
Step 3: L-Aspartate 4-semialdehyde => (2S,4S)-4-Hydroxy-2,3,4,5-tetrahydrodipicolinate. L-Aspartate 4-semialdehyde + Pyruvate <=> (2S,4S)-4-Hydroxy-2,3,4,5-tetrahydrodipicolinate + H2O (R10147, EC 4.3.3.7). Catalysed by 4-hydroxy-tetrahydrodipicolinate synthase: dapA_1 (A21D_02493), dapA_2 (A21D_03593), dapA_3 (A21D_03942).
Step 4: (2S,4S)-4-Hydroxy-2,3,4,5-tetrahydrodipicolinate => 2,3,4,5-Tetrahydrodipicolinate. 2,3,4,5-Tetrahydrodipicolinate + NAD+ + H2O <=> (2S,4S)-4-Hydroxy-2,3,4,5-tetrahydrodipicolinate + NADH + H+ (R04198, EC 1.17.1.8). Catalysed by 4-hydroxy-tetrahydrodipicolinate reductase: dapB (A21D_03394). Alternatively: 2,3,4,5-Tetrahydrodipicolinate + NADP+ + H2O <=> (2S,4S)-4-Hydroxy-2,3,4,5-tetrahydrodipicolinate + NADPH + H+ (R04199, EC 1.17.1.8). Catalysed by 4-hydroxy-tetrahydrodipicolinate reductase: dapB.
Step 5: 2,3,4,5-Tetrahydrodipicolinate => N-Acetyl-L-2-amino-6-oxopimelate. 2,3,4,5-Tetrahydrodipicolinate + Acetyl-CoA + H2O <=> N-Acetyl-L-2-amino-6-oxopimelate + CoA (R04364, EC 2.3.1.89). Catalysed by tetrahydrodipicolinate N-acetyltransferase: dapH_2 (A21D_03807).
Step 6: N-Acetyl-L-2-amino-6-oxopimelate => N6-Acetyl-LL-2,6-diaminoheptanedioate. N6-Acetyl-LL-2,6-diaminoheptanedioate + 2-Oxoglutarate <=> N-Acetyl-L-2-amino-6-oxopimelate + L-Glutamate (R04467, EC 2.6.1.-). Catalysed by aminotransferase: patA (A21D_03817).
Step 7: N6-Acetyl-LL-2,6-diaminoheptanedioate => LL-2,6-Diaminoheptanedioate. N6-Acetyl-LL-2,6-diaminoheptanedioate + H2O <=> Acetate + LL-2,6-Diaminoheptanedioate (R02733, EC 3.5.1.47). Catalysed by N-acetyldiaminopimelate deacetylase: A21D_03806.
Step 8: LL-2,6-Diaminoheptanedioate <=> meso-2,6-Diaminoheptanedioate (R02735, EC 5.1.1.7). Catalysed by diaminopimelate epimerase: dapF (A21D_02840).
Step 9: meso-2,6-Diaminoheptanedioate => L-Lysine. meso-2,6-Diaminoheptanedioate <=> L-Lysine + CO2 (R00451, EC 4.1.1.20). Catalysed by diaminopimelate decarboxylase: lysA (A21D_03326).

## Reaction sequence 3 (genes listed for only part of it)
Step 1: L-Aspartate => 4-Phospho-L-aspartate. Reaction R00480 (lysC_1, yclM, lysC_2), as in step 1 of reaction sequence 2.
Step 2: 4-Phospho-L-aspartate => L-Aspartate 4-semialdehyde. Reaction R02291 (asd), as in step 2 of reaction sequence 2.
Step 3: L-Aspartate 4-semialdehyde => L-Homoserine. L-Homoserine + NAD+ <=> L-Aspartate 4-semialdehyde + NADH + H+ (R01773, EC 1.1.1.3). Catalysed by homoserine dehydrogenase: hom (A21D_00750). Alternatively: L-Homoserine + NADP+ <=> L-Aspartate 4-semialdehyde + NADPH + H+ (R01775, EC 1.1.1.3). Catalysed by homoserine dehydrogenase: hom.
Step 4: L-Homoserine => O-Succinyl-L-homoserine. Succinyl-CoA + L-Homoserine <=> CoA + O-Succinyl-L-homoserine (R01777, EC 2.3.1.46). Catalysed by homoserine O-acetyltransferase/O-succinyltransferase: metX (A21D_01881); homoserine O-succinyltransferase/O-acetyltransferase: metA (A21D_01533).
Step 5: O-Succinyl-L-homoserine => L-Cystathionine. O-Succinyl-L-homoserine + L-Cysteine <=> L-Cystathionine + Succinate (R03260, EC 2.5.1.48). Catalysed by cystathionine gamma-synthase: metI (A21D_02279).
Step 6: From the product of step 3: L-Homoserine => O-Phospho-L-homoserine. ATP + L-Homoserine <=> ADP + O-Phospho-L-homoserine (R01771, EC 2.7.1.39). Catalysed by homoserine kinase: thrB_1 (A21D_00752).
Step 7: O-Phospho-L-homoserine => L-Cystathionine. Reaction R13363. No gene is listed for this step.
Step 8: L-Cystathionine => L-Homocysteine. L-Cystathionine + H2O <=> L-Homocysteine + Ammonia + Pyruvate (R01286, EC 4.4.1.13). Catalysed by cysteine-S-conjugate beta-lyase: patB_1 (A21D_00479), patB_2 (A21D_02854).
Step 9: L-Homocysteine => L-Methionine. 5-Methyltetrahydrofolate + L-Homocysteine <=> Tetrahydrofolate + L-Methionine (R00946, EC 2.1.1.13). Catalysed by methionine synthase / methylenetetrahydrofolate reductase (NADH): yitJ (A21D_01129). Alternatively: 5-Methyltetrahydropteroyltri-L-glutamate + L-Homocysteine <=> Tetrahydropteroyltri-L-glutamate + L-Methionine (R04405, EC 2.1.1.14). Catalysed by 5-methyltetrahydropteroyltriglutamate--homocysteine methyltransferase: metE (A21D_01128).

## Reaction sequence 4
Step 1: 5-Phospho-alpha-D-ribose 1-diphosphate => 1-(5-Phospho-D-ribosyl)-ATP. 1-(5-Phospho-D-ribosyl)-ATP + Diphosphate <=> ATP + 5-Phospho-alpha-D-ribose 1-diphosphate (R01071, EC 2.4.2.17). Catalysed by ATP phosphoribosyltransferase: hisG (A21D_00620); ATP phosphoribosyltransferase regulatory subunit: hisZ (A21D_00619).
Step 2: 1-(5-Phospho-D-ribosyl)-ATP => Phosphoribosyl-AMP. 1-(5-Phospho-D-ribosyl)-ATP + H2O <=> Phosphoribosyl-AMP + Diphosphate (R04035, EC 3.6.1.31). Catalysed by phosphoribosyl-AMP cyclohydrolase / phosphoribosyl-ATP pyrophosphohydrolase: hisE (A21D_00626).
Step 3: Phosphoribosyl-AMP => 5-(5-Phospho-D-ribosylaminoformimino)-1-(5-phosphoribosyl)-imidazole-4-carboxamide. Phosphoribosyl-AMP + H2O <=> 5-(5-Phospho-D-ribosylaminoformimino)-1-(5-phosphoribosyl)-imidazole-4-carboxamide (R04037, EC 3.5.4.19). Catalysed by phosphoribosyl-AMP cyclohydrolase / phosphoribosyl-ATP pyrophosphohydrolase: hisE.
Step 4: 5-(5-Phospho-D-ribosylaminoformimino)-1-(5-phosphoribosyl)-imidazole-4-carboxamide <=> N-(5'-Phospho-D-1'-ribulosylformimino)-5-amino-1-(5''-phospho-D-ribosyl)-4-imidazolecarboxamide (R04640, EC 5.3.1.16). Catalysed by phosphoribosylformimino-5-aminoimidazole carboxamide ribotide isomerase: hisA (A21D_00624).
Step 5: N-(5'-Phospho-D-1'-ribulosylformimino)-5-amino-1-(5''-phospho-D-ribosyl)-4-imidazolecarboxamide => D-erythro-1-(Imidazol-4-yl)glycerol 3-phosphate. N-(5'-Phospho-D-1'-ribulosylformimino)-5-amino-1-(5''-phospho-D-ribosyl)-4-imidazolecarboxamide + L-Glutamine <=> D-erythro-1-(Imidazol-4-yl)glycerol 3-phosphate + 1-(5'-Phosphoribosyl)-5-amino-4-imidazolecarboxamide + L-Glutamate (R04558, EC 4.3.2.10). Catalysed by imidazole glycerol-phosphate synthase subunit HisF: hisF (A21D_00625); imidazole glycerol-phosphate synthase subunit HisH: hisH1 (A21D_00623).
Step 6: D-erythro-1-(Imidazol-4-yl)glycerol 3-phosphate => 3-(Imidazol-4-yl)-2-oxopropyl phosphate. D-erythro-1-(Imidazol-4-yl)glycerol 3-phosphate <=> 3-(Imidazol-4-yl)-2-oxopropyl phosphate + H2O (R03457, EC 4.2.1.19). Catalysed by imidazoleglycerol-phosphate dehydratase: hisB (A21D_00622).
Step 7: 3-(Imidazol-4-yl)-2-oxopropyl phosphate => L-Histidinol phosphate. L-Histidinol phosphate + 2-Oxoglutarate <=> 3-(Imidazol-4-yl)-2-oxopropyl phosphate + L-Glutamate (R03243, EC 2.6.1.9). Catalysed by histidinol-phosphate aminotransferase: hisC_1 (A21D_00627), hisC_2 (A21D_03378).
Step 8: L-Histidinol phosphate => L-Histidinol. L-Histidinol phosphate + H2O <=> L-Histidinol + Orthophosphate (R03013, EC 3.1.3.15). Catalysed by histidinol-phosphatase (PHP family): hisK (A21D_00618).
Step 9: L-Histidinol => L-Histidinal. L-Histidinol + NAD+ <=> L-Histidinal + NADH + H+ (R03012, EC 1.1.1.23). Catalysed by histidinol dehydrogenase: hisD (A21D_00621).
Step 10: L-Histidinal => L-Histidine. L-Histidinal + H2O + NAD+ <=> L-Histidine + NADH + H+ (R01163, EC 1.1.1.23). Catalysed by histidinol dehydrogenase: hisD.

## Reaction sequence 5
Step 1: Phosphoenolpyruvate + D-Erythrose 4-phosphate => 2-Dehydro-3-deoxy-D-arabino-heptonate 7-phosphate. Phosphoenolpyruvate + D-Erythrose 4-phosphate + H2O <=> 2-Dehydro-3-deoxy-D-arabino-heptonate 7-phosphate + Orthophosphate (R01826, EC 2.5.1.54). Catalysed by 3-deoxy-7-phosphoheptulonate synthase / chorismate mutase: aroF_1 (A21D_02923).
Step 2: 2-Dehydro-3-deoxy-D-arabino-heptonate 7-phosphate => 3-Dehydroquinate. 2-Dehydro-3-deoxy-D-arabino-heptonate 7-phosphate <=> 3-Dehydroquinate + Orthophosphate (R03083, EC 4.2.3.4). Catalysed by 3-dehydroquinate synthase: aroB (A21D_03376).
Step 3: 3-Dehydroquinate => 3-Dehydroshikimate. 3-Dehydroquinate <=> 3-Dehydroshikimate + H2O (R03084, EC 4.2.1.10). Catalysed by 3-dehydroquinate dehydratase I: aroD (A21D_00114).
Step 4: 3-Dehydroshikimate => Shikimate. Shikimate + NADP+ <=> 3-Dehydroshikimate + NADPH + H+ (R02413, EC 1.1.1.25). Catalysed by shikimate dehydrogenase: aroE (A21D_03161).
Step 5: Shikimate => Shikimate 3-phosphate. ATP + Shikimate <=> ADP + Shikimate 3-phosphate (R02412, EC 2.7.1.71). Catalysed by shikimate kinase: aroK (A21D_00115).
Step 6: Shikimate 3-phosphate => 5-O-(1-Carboxyvinyl)-3-phosphoshikimate. Phosphoenolpyruvate + Shikimate 3-phosphate <=> Orthophosphate + 5-O-(1-Carboxyvinyl)-3-phosphoshikimate (R03460, EC 2.5.1.19). Catalysed by 3-phosphoshikimate 1-carboxyvinyltransferase: aroA1 (A21D_03380).
Step 7: 5-O-(1-Carboxyvinyl)-3-phosphoshikimate => Chorismate. 5-O-(1-Carboxyvinyl)-3-phosphoshikimate <=> Chorismate + Orthophosphate (R01714, EC 4.2.3.5). Catalysed by chorismate synthase: aroF_2 (A21D_03375).

## Reaction sequence 6
Step 1: Glycerone phosphate <=> D-Glyceraldehyde 3-phosphate. D-Glyceraldehyde 3-phosphate <=> Glycerone phosphate (R01015, EC 5.3.1.1). Catalysed by triosephosphate isomerase (TIM): tpiA (A21D_00106), A21D_01927.
Step 2: D-Glyceraldehyde 3-phosphate <=> 3-Phospho-D-glyceroyl phosphate. D-Glyceraldehyde 3-phosphate + Orthophosphate + NAD+ <=> 3-Phospho-D-glyceroyl phosphate + NADH + H+ (R01061, EC 1.2.1.12, 1.2.1.59). Catalysed by glyceraldehyde 3-phosphate dehydrogenase (phosphorylating): gapA (A21D_00108); glyceraldehyde-3-phosphate dehydrogenase (NAD(P)+) (phosphorylating): gapB (A21D_02978). Alternatively: D-Glyceraldehyde 3-phosphate + Orthophosphate + NADP+ <=> 3-Phospho-D-glyceroyl phosphate + NADPH + H+ (R01063, EC 1.2.1.59). Catalysed by glyceraldehyde-3-phosphate dehydrogenase (NAD(P)+) (phosphorylating): gapB.
Step 3: 3-Phospho-D-glyceroyl phosphate <=> 3-Phospho-D-glycerate. ATP + 3-Phospho-D-glycerate <=> ADP + 3-Phospho-D-glyceroyl phosphate (R01512, EC 2.7.2.3). Catalysed by phosphoglycerate kinase: pgk (A21D_00107).
Step 4: 3-Phospho-D-glycerate <=> 2-Phospho-D-glycerate. 2-Phospho-D-glycerate <=> 3-Phospho-D-glycerate (R01518, EC 5.4.2.11, 5.4.2.12). Catalysed by 2,3-bisphosphoglycerate-dependent phosphoglycerate mutase: A21D_01042, pspA (A21D_01043); 2,3-bisphosphoglycerate-independent phosphoglycerate mutase: gpmI (A21D_00105).
Step 5: 2-Phospho-D-glycerate <=> Phosphoenolpyruvate. 2-Phospho-D-glycerate <=> Phosphoenolpyruvate + H2O (R00658, EC 4.2.1.11). Catalysed by enolase 1/2/3: eno (A21D_00104).
Step 6: Phosphoenolpyruvate => Pyruvate. ATP + Pyruvate <=> ADP + Phosphoenolpyruvate (R00200, EC 2.7.1.40). Catalysed by pyruvate kinase: pyk (A21D_02966).

## Reaction sequence 7
Step 1: Chorismate => Anthranilate. Chorismate + Ammonia <=> Anthranilate + Pyruvate + H2O (R00985, EC 4.1.3.27). Catalysed by anthranilate synthase component I: trpE (A21D_00662); anthranilate synthase component II: pabA_1 (A21D_00663). Alternatively: Chorismate + L-Glutamine <=> Anthranilate + Pyruvate + L-Glutamate (R00986, EC 4.1.3.27). Catalysed by anthranilate synthase component I: trpE; anthranilate synthase component II: pabA_1.
Step 2: Anthranilate => N-(5-Phospho-D-ribosyl)anthranilate. N-(5-Phospho-D-ribosyl)anthranilate + Diphosphate <=> Anthranilate + 5-Phospho-alpha-D-ribose 1-diphosphate (R01073, EC 2.4.2.18). Catalysed by anthranilate phosphoribosyltransferase: trpD2 (A21D_00664).
Step 3: N-(5-Phospho-D-ribosyl)anthranilate <=> 1-(2-Carboxyphenylamino)-1-deoxy-D-ribulose 5-phosphate (R03509, EC 5.3.1.24). Catalysed by phosphoribosylanthranilate isomerase: trpF (A21D_00666).
Step 4: 1-(2-Carboxyphenylamino)-1-deoxy-D-ribulose 5-phosphate => Indoleglycerol phosphate. 1-(2-Carboxyphenylamino)-1-deoxy-D-ribulose 5-phosphate <=> Indoleglycerol phosphate + CO2 + H2O (R03508, EC 4.1.1.48). Catalysed by indole-3-glycerol phosphate synthase: trpC (A21D_00665).
Step 5: Indoleglycerol phosphate => L-Tryptophan. L-Serine + Indoleglycerol phosphate <=> L-Tryptophan + D-Glyceraldehyde 3-phosphate + H2O (R02722, EC 4.2.1.20). Catalysed by tryptophan synthase alpha chain: trpA_1 (A21D_00668), trpA_2 (A21D_02819); tryptophan synthase beta chain: trpB (A21D_00667).

## Reaction sequence 8
Step 1: D-Fructose 6-phosphate + D-Glyceraldehyde 3-phosphate <=> D-Erythrose 4-phosphate + D-Xylulose 5-phosphate (R01067, EC 2.2.1.1). Catalysed by transketolase: tkt_1 (A21D_03487), tkt_2 (A21D_03951).
Step 2: D-Erythrose 4-phosphate + D-Fructose 6-phosphate <=> Sedoheptulose 7-phosphate + D-Glyceraldehyde 3-phosphate. Sedoheptulose 7-phosphate + D-Glyceraldehyde 3-phosphate <=> D-Erythrose 4-phosphate + D-Fructose 6-phosphate (R08575, EC 2.2.1.2). Catalysed by transaldolase: tal_2 (A21D_00959).
Step 3: Sedoheptulose 7-phosphate + D-Glyceraldehyde 3-phosphate <=> D-Ribose 5-phosphate + D-Xylulose 5-phosphate (R01641, EC 2.2.1.1). Catalysed by transketolase: tkt_1, tkt_2.
Step 4: D-Xylulose 5-phosphate <=> D-Ribulose 5-phosphate. D-Ribulose 5-phosphate <=> D-Xylulose 5-phosphate (R01529, EC 5.1.3.1). Catalysed by ribulose-phosphate 3-epimerase: rpe (A21D_03694).
Step 5: D-Ribulose 5-phosphate <=> D-Ribose 5-phosphate. D-Ribose 5-phosphate <=> D-Ribulose 5-phosphate (R01056, EC 5.3.1.6). Catalysed by ribose 5-phosphate isomerase A: rpiA (A21D_01731); ribose 5-phosphate isomerase B: ywlF (A21D_00944).

## Reaction sequence 9
Step 1: Oxaloacetate + Acetyl-CoA => Citrate. Citrate + CoA <=> Acetyl-CoA + H2O + Oxaloacetate (R00351, EC 2.3.3.1, 2.3.3.5). Catalysed by citrate synthase: citA (A21D_02260), mmgD (A21D_02290); 2-methylcitrate synthase: citZ (A21D_02969).
Step 2: Citrate => Isocitrate. Citrate <=> cis-Aconitate + H2O (R01325, EC 4.2.1.3). Catalysed by aconitate hydratase A / 2-methylisocitrate dehydratase: citB (A21D_03477). Then: Isocitrate <=> cis-Aconitate + H2O (R01900, EC 4.2.1.3). Catalysed by aconitate hydratase A / 2-methylisocitrate dehydratase: citB. Alternatively: Citrate <=> Isocitrate (R01324, EC 4.2.1.3). Catalysed by aconitate hydratase A / 2-methylisocitrate dehydratase: citB.
Step 3: Isocitrate => 2-Oxoglutarate. Isocitrate + NADP+ <=> Oxalosuccinate + NADPH + H+ (R01899, EC 1.1.1.42). Catalysed by isocitrate dehydrogenase: icd (A21D_02970). Then: Oxalosuccinate <=> 2-Oxoglutarate + CO2 (R00268, EC 1.1.1.42). Catalysed by isocitrate dehydrogenase: icd. Alternatively: Isocitrate + NADP+ <=> 2-Oxoglutarate + CO2 + NADPH + H+ (R00267, EC 1.1.1.42). Catalysed by isocitrate dehydrogenase: icd.

## Reaction sequence 10
Step 1: L-Glutamate => L-Glutamyl 5-phosphate. ATP + L-Glutamate <=> ADP + L-Glutamyl 5-phosphate (R00239, EC 2.7.2.11). Catalysed by glutamate 5-kinase: proB (A21D_00303).
Step 2: L-Glutamyl 5-phosphate => L-Glutamate 5-semialdehyde. L-Glutamate 5-semialdehyde + Orthophosphate + NADP+ <=> L-Glutamyl 5-phosphate + NADPH + H+ (R03313, EC 1.2.1.41). Catalysed by glutamate-5-semialdehyde dehydrogenase: proA (A21D_00302).
Step 3: L-Glutamate 5-semialdehyde => (S)-1-Pyrroline-5-carboxylate. L-Glutamate 5-semialdehyde <=> (S)-1-Pyrroline-5-carboxylate + H2O (R03314). Non-enzymatic.
Step 4: (S)-1-Pyrroline-5-carboxylate => L-Proline. L-Proline + NADP+ <=> (S)-1-Pyrroline-5-carboxylate + NADPH + H+ (R01251, EC 1.5.1.2). Catalysed by pyrroline-5-carboxylate reductase: proC (A21D_01451).

## Reaction sequence 11
Step 1: Carbamoyl phosphate + L-Ornithine => L-Citrulline. Carbamoyl phosphate + L-Ornithine <=> Orthophosphate + L-Citrulline (R01398, EC 2.1.3.3). Catalysed by ornithine carbamoyltransferase: arcB_1 (A21D_00428), argF (A21D_00753), arcB_2 (A21D_01617).
Step 2: L-Citrulline + L-Aspartate => N-(L-Arginino)succinate. ATP + L-Citrulline + L-Aspartate <=> AMP + Diphosphate + N-(L-Arginino)succinate (R01954, EC 6.3.4.5). Catalysed by argininosuccinate synthase: argG (A21D_01766).
Step 3: N-(L-Arginino)succinate => L-Arginine + Fumarate. N-(L-Arginino)succinate <=> Fumarate + L-Arginine (R01086, EC 4.3.2.1). Catalysed by argininosuccinate lyase: argH1 (A21D_02184).

## Reaction sequence 12
Step 1: L-Serine => O-Acetyl-L-serine. L-Serine + Acetyl-CoA <=> O-Acetyl-L-serine + CoA (R00586, EC 2.3.1.30). Catalysed by serine O-acetyltransferase: cysE_2 (A21D_01321).
Step 2: O-Acetyl-L-serine + Hydrogen sulfide => L-Cysteine. O-Acetyl-L-serine + Hydrogen sulfide <=> L-Cysteine + Acetate (R00897, EC 2.5.1.47). Catalysed by cysteine synthase: cysK_1 (A21D_01354), cysK_2 (A21D_03448).

## Reaction sequence 13
Step 1: Chorismate <=> Prephenate (R01715, EC 5.4.99.5). Catalysed by chorismate mutase: aroH (A21D_03377); 3-deoxy-7-phosphoheptulonate synthase / chorismate mutase: aroF_1.
Step 2: Prephenate => Phenylpyruvate. Prephenate <=> Phenylpyruvate + H2O + CO2 (R01373, EC 4.2.1.51). Catalysed by prephenate dehydratase: pheA (A21D_03101).
Step 3: Phenylpyruvate => L-Phenylalanine. L-Phenylalanine + 2-Oxoglutarate <=> Phenylpyruvate + L-Glutamate (R00694, EC 2.6.1.1, 2.6.1.9). Catalysed by aspartate aminotransferase: A21D_03402; histidinol-phosphate aminotransferase: hisC_1, hisC_2.

## Reaction sequence 14
Step 1: Chorismate => Prephenate. Reaction R01715 (aroH, aroF_1), as in step 1 of reaction sequence 13.
Step 2: Prephenate => 3-(4-Hydroxyphenyl)pyruvate. Prephenate + NAD+ <=> 3-(4-Hydroxyphenyl)pyruvate + CO2 + NADH + H+ (R01728, EC 1.3.1.12). Catalysed by prephenate dehydrogenase: A21D_03379.
Step 3: 3-(4-Hydroxyphenyl)pyruvate => L-Tyrosine. L-Tyrosine + 2-Oxoglutarate <=> 3-(4-Hydroxyphenyl)pyruvate + L-Glutamate (R00734, EC 2.6.1.1, 2.6.1.9). Catalysed by aspartate aminotransferase: A21D_03402; histidinol-phosphate aminotransferase: hisC_1, hisC_2.

## Reaction sequence 15 (genes listed for only part of it)
Step 1: D-Ribulose 5-phosphate + Formaldehyde <=> D-arabino-Hex-3-ulose 6-phosphate. Reaction R05338. No gene is listed for this step.
Step 2: D-arabino-Hex-3-ulose 6-phosphate <=> D-Fructose 6-phosphate (R05339, EC 5.3.1.27). Catalysed by 6-phospho-3-hexuloisomerase: hxlB (A21D_01729).
Step 3: D-Fructose 6-phosphate <=> D-Fructose 1,6-bisphosphate. ATP + D-Fructose 6-phosphate <=> ADP + D-Fructose 1,6-bisphosphate (R00756, EC 2.7.1.11). Catalysed by 6-phosphofructokinase 1: pfkA (A21D_02965).
Step 4: D-Fructose 1,6-bisphosphate <=> D-Glyceraldehyde 3-phosphate. D-Fructose 1,6-bisphosphate <=> Glycerone phosphate + D-Glyceraldehyde 3-phosphate (R01068, EC 4.1.2.13). Catalysed by fructose-bisphosphate aldolase, class I: fda (A21D_01610); fructose-bisphosphate aldolase, class II: fbaA_1 (A21D_00960), gatY_2 (A21D_01607), fbaA_2 (A21D_01925).

## Reaction sequence 16 (genes listed for only part of it)
Step 1: Pyruvate => (R)-2-Methylmalate. Reaction R07399. No gene is listed for this step.
Step 2: (R)-2-Methylmalate => 2-Methylmaleate. (R)-2-Methylmalate <=> 2-Methylmaleate + H2O (R03896, EC 4.2.1.35). Catalysed by 3-isopropylmalate/(R)-2-methylmalate dehydratase large subunit: leuC (A21D_00294); 3-isopropylmalate/(R)-2-methylmalate dehydratase small subunit: leuD (A21D_00293).
Step 3: 2-Methylmaleate => D-erythro-3-Methylmalate. 2-Methylmaleate + H2O <=> D-erythro-3-Methylmalate (R03898, EC 4.2.1.35). Catalysed by 3-isopropylmalate/(R)-2-methylmalate dehydratase large subunit: leuC; 3-isopropylmalate/(R)-2-methylmalate dehydratase small subunit: leuD.
Step 4: D-erythro-3-Methylmalate => 2-Oxobutanoate. 2-Oxobutanoate + CO2 + NADH + H+ <=> D-erythro-3-Methylmalate + NAD+ (R00994, EC 1.1.1.85). Catalysed by 3-isopropylmalate dehydrogenase: leuB (A21D_00295).

## Reaction sequence 17 (genes listed for only part of it)
Step 1: L-Methionine => S-Adenosyl-L-methionine. Orthophosphate + Diphosphate + S-Adenosyl-L-methionine <=> ATP + L-Methionine + H2O (R00177, EC 2.5.1.6). Catalysed by S-adenosylmethionine synthetase: metK (A21D_02885).
Step 2: S-Adenosyl-L-methionine <=> S-Adenosyl-L-homocysteine (R10404, EC 2.1.1.-). Catalysed by putative AdoMet-dependent methyltransferase: A21D_01798.
Step 3: S-Adenosyl-L-homocysteine => S-Ribosyl-L-homocysteine. S-Adenosyl-L-homocysteine + H2O <=> S-Ribosyl-L-homocysteine + Adenine (R00194, EC 3.2.2.9). Catalysed by adenosylhomocysteine nucleosidase: mtnN (A21D_03144).
Step 4: S-Ribosyl-L-homocysteine => L-Homocysteine. Reaction R01291. No gene is listed for this step.
Step 5: L-Homocysteine => L-Cystathionine. Reaction R10305. No gene is listed for this step.
Step 6: L-Cystathionine => L-Cysteine. Reaction R01001. No gene is listed for this step.

## Reaction sequence 18 (genes listed for only part of it)
Step 1: 3-Phospho-D-glycerate <=> 3-Phosphonooxypyruvate. 3-Phospho-D-glycerate + NAD+ <=> 3-Phosphonooxypyruvate + NADH + H+ (R01513, EC 1.1.1.95). Catalysed by D-3-phosphoglycerate dehydrogenase / 2-oxoglutarate reductase: serA (A21D_02549).
Step 2: 3-Phosphonooxypyruvate <=> O-Phospho-L-serine. Reaction R04173. No gene is listed for this step.
Step 3: O-Phospho-L-serine => L-Serine. O-Phospho-L-serine + H2O <=> L-Serine + Orthophosphate (R00582, EC 3.1.3.3). Catalysed by phosphoserine phosphatase: yjjG_2 (A21D_02546).

## Further reactions
- 2,3,4,5-Tetrahydrodipicolinate => LL-2,6-Diaminoheptanedioate. LL-2,6-Diaminoheptanedioate + 2-Oxoglutarate <=> 2,3,4,5-Tetrahydrodipicolinate + L-Glutamate + H2O (R07613, EC 2.6.1.83). Catalysed by LL-diaminopimelate aminotransferase: dapL_1 (A21D_02340), dapL_2 (A21D_02476).
- L-Threonine => 2-Oxobutanoate. L-Threonine <=> 2-Oxobutanoate + Ammonia (R00996, EC 4.3.1.19). Catalysed by threonine dehydratase: tdcB (A21D_00292).
- L-Arginine => L-Ornithine + Urea. L-Arginine + H2O <=> L-Ornithine + Urea (R00551, EC 3.5.3.1). Catalysed by arginase: rocF (A21D_01091).
- O-Phospho-L-homoserine => L-Threonine. O-Phospho-L-homoserine + H2O <=> L-Threonine + Orthophosphate (R01466, EC 4.2.3.1). Catalysed by threonine synthase: thrC_1 (A21D_00374), thrC_2 (A21D_00751).
- L-Arogenate => L-Phenylalanine. L-Arogenate <=> L-Phenylalanine + H2O + CO2 (R00691, EC 4.2.1.51). Catalysed by prephenate dehydratase: pheA.
- D-Ribose 5-phosphate => 5-Phospho-alpha-D-ribose 1-diphosphate. ATP + D-Ribose 5-phosphate <=> AMP + 5-Phospho-alpha-D-ribose 1-diphosphate (R01049, EC 2.7.6.1). Catalysed by ribose-phosphate pyrophosphokinase: prs (A21D_01377).
- L-Aspartate 4-semialdehyde => L-2,4-Diaminobutanoate. L-Glutamate + L-Aspartate 4-semialdehyde <=> 2-Oxoglutarate + L-2,4-Diaminobutanoate (R06977, EC 2.6.1.76). Catalysed by diaminobutyrate-2-oxoglutarate transaminase: ectB (A21D_03920).
- Pyruvate => Oxaloacetate. ATP + Pyruvate + HCO3- <=> ADP + Orthophosphate + Oxaloacetate (R00344, EC 6.4.1.1). Catalysed by pyruvate carboxylase: cfiB_2 (A21D_03773).
- 3-Methyl-2-oxobutanoic acid => alpha-Isopropylmalate. alpha-Isopropylmalate + CoA <=> Acetyl-CoA + 3-Methyl-2-oxobutanoic acid + H2O (R01213, EC 2.3.3.13). Catalysed by 2-isopropylmalate synthase: leuA (A21D_00296).
- alpha-Isopropylmalate => (2R,3S)-3-Isopropylmalate. (2R,3S)-3-Isopropylmalate <=> alpha-Isopropylmalate (R10170, EC 4.2.1.33). Catalysed by 3-isopropylmalate/(R)-2-methylmalate dehydratase large subunit: leuC; 3-isopropylmalate/(R)-2-methylmalate dehydratase small subunit: leuD.
- (2R,3S)-3-Isopropylmalate => 4-Methyl-2-oxopentanoate. (2R,3S)-3-Isopropylmalate + NAD+ <=> 4-Methyl-2-oxopentanoate + CO2 + NADH + H+ (R10052, EC 1.1.1.85). Catalysed by 3-isopropylmalate dehydrogenase: leuB.
- L-Aspartate <=> Oxaloacetate. L-Aspartate + 2-Oxoglutarate <=> Oxaloacetate + L-Glutamate (R00355, EC 2.6.1.1). Catalysed by aspartate aminotransferase: A21D_03402.
- L-Aspartate => L-Asparagine. ATP + L-Aspartate + L-Glutamine + H2O <=> AMP + Diphosphate + L-Asparagine + L-Glutamate (R00578, EC 6.3.5.4). Catalysed by asparagine synthase (glutamine-hydrolysing): asnO (A21D_00268), asnB (A21D_02886).
- L-Glutamate => L-Glutamine. ATP + L-Glutamate + Ammonia <=> ADP + Orthophosphate + L-Glutamine (R00253, EC 6.3.1.2). Catalysed by glutamine synthetase: glnA (A21D_03560).
- L-Glutamine => L-Glutamate. 2 L-Glutamate + NADP+ <=> L-Glutamine + 2-Oxoglutarate + NADPH + H+ (R00114, EC 1.4.1.13). Catalysed by glutamate synthase (NADPH) large chain: gltA (A21D_01780); glutamate synthase (NADPH) small chain: gltB (A21D_01781).
- Glycine <=> L-Serine. 5,10-Methylenetetrahydrofolate + Glycine + H2O <=> Tetrahydrofolate + L-Serine (R00945, EC 2.1.2.1). Catalysed by glycine hydroxymethyltransferase: glyA (A21D_00942).
- L-Serine => Pyruvate. L-Serine <=> Pyruvate + Ammonia (R00220, EC 4.3.1.17, 4.3.1.19). Catalysed by L-serine dehydratase: sdhA_1 (A21D_01635), sdhB_1 (A21D_01636), sdhB_2 (A21D_01638), sdhA_2 (A21D_01639), sdhA_3 (A21D_03687), sdhB_3 (A21D_03688); threonine dehydratase: tdcB.
- (S)-1-Pyrroline-5-carboxylate => L-Proline. L-Proline + NAD+ <=> (S)-1-Pyrroline-5-carboxylate + NADH + H+ (R01248, EC 1.5.1.2). Catalysed by pyrroline-5-carboxylate reductase: proC.
- O-Phospho-L-serine => L-Cysteine. O-Phospho-L-serine + Hydrogen sulfide <=> L-Cysteine + Orthophosphate (R07274, EC 2.5.1.47). Catalysed by cysteine synthase: cysK_1, cysK_2.
- L-Histidinol => L-Histidine. L-Histidinol + 2 NAD+ + H2O <=> L-Histidine + 2 NADH + 2 H+ (R01158, EC 1.1.1.23). Catalysed by histidinol dehydrogenase: hisD.
- L-Leucine <=> 4-Methyl-2-oxopentanoate. L-Leucine + 2-Oxoglutarate <=> 4-Methyl-2-oxopentanoate + L-Glutamate (R01090, EC 2.6.1.42). Catalysed by branched-chain amino acid aminotransferase: ilvK.

This pathway is Biosynthesis of amino acids - Virgibacillus dokdonensis.
KEGG pathway vpn01230
Class: Pathway map

This map presents a modular architecture of the biosynthesis pathways of twenty amino acids, which may be viewed as consisting of the core part and its extensions. The core part is the KEGG module for conversion of three-carbon compounds from glyceraldehyde-3P to pyruvate, together with the pathways around serine and glycine. This KEGG module is the most conserved one in the KEGG MODULE database and is found in almost all the completely sequenced genomes. The extensions are the pathways containing the reaction modules RM001, RM033, RM032, and RM002 for biosynthesis of branched-chain amino acids (left) and basic amino acids (bottom), and the pathways for biosynthesis of histidine and aromatic amino acids (top right). It is interesting to note that the so-called essential amino acids that cannot be synthesized in human and other organisms generally appear in these extensions. Furthermore, the bottom extension of basic amino acids appears to be most divergent containing multiple pathways for lysine biosynthesis and multiple gene sets for arginine biosynthesis.

## Modules complete in this genome
- Lysine biosynthesis, DAP aminotransferase pathway, aspartate => lysine (M00527)
- Valine/isoleucine biosynthesis, pyruvate => valine / 2-oxobutanoate => isoleucine (M00019)
- Cysteine biosynthesis, serine => cysteine (M00021)
- Shikimate pathway, phosphoenolpyruvate + erythrose-4P => chorismate (M00022)
- Tryptophan biosynthesis, chorismate => tryptophan (M00023)
- Histidine biosynthesis, PRPP => histidine (M00026)
- Ectoine biosynthesis, aspartate => ectoine (M00033)
- Citrate cycle, first carbon oxidation, oxaloacetate => 2-oxoglutarate (M00010)
- Glycolysis, core module involving three-carbon compounds (M00002)
- PRPP biosynthesis, ribose-5P => PRPP (M00005)
- Lysine biosynthesis, acetyl-DAP pathway, aspartate => lysine (M00525)
- Pentose phosphate pathway, non-oxidative phase, fructose-6P => ribose-5P (M00007)
- Proline biosynthesis, glutamate => proline (M00015)
- Methionine biosynthesis, aspartate => homoserine => methionine (M00017)
- Threonine biosynthesis, aspartate => homoserine => threonine (M00018)
- Isoleucine biosynthesis, threonine => 2-oxobutanoate => isoleucine (M00570)
- Leucine biosynthesis, 2-oxoisovalerate => 2-oxoisocaproate (M00432)
- Arginine biosynthesis, ornithine => arginine (M00844)
